Pathway: Glycerophospholipid metabolism - Streptococcus thermophilus ND03
KEGG pathway stn00564
Organism: Streptococcus thermophilus ND03 (Prokaryotes > Bacteria > Bacilli > Streptococcus)
The steps and any description are KEGG's general ones. This genome's genes are matched to them by orthology.
Class: Metabolism > Lipid metabolism

## Reactions
  Phosphatidate => CDP-diacylglycerol. CTP + Phosphatidate <=> Diphosphate + CDP-diacylglycerol (R01799, EC 2.7.7.41). Catalysed by phosphatidate cytidylyltransferase: STND_0199.
  1,2-Diacyl-sn-glycerol => Phosphatidate. ATP + 1,2-Diacyl-sn-glycerol <=> ADP + Phosphatidate (R02240, EC 2.7.1.107). Catalysed by diacylglycerol kinase (ATP): STND_1487.
  sn-Glycerol 3-phosphate <=> Glycerone phosphate. sn-Glycerol 3-phosphate + NAD+ <=> Glycerone phosphate + NADH + H+ (R00842, EC 1.1.1.94). Catalysed by glycerol-3-phosphate dehydrogenase (NAD(P)+): STND_1769.
  1-Acyl-sn-glycerol 3-phosphate => Phosphatidate. Phosphatidate + CoA <=> 1-Acyl-sn-glycerol 3-phosphate + Acyl-CoA (R02241, EC 2.3.1.51). Catalysed by 1-acyl-sn-glycerol-3-phosphate acyltransferase: STND_1497.
  sn-Glycerol 3-phosphate <=> Glycerone phosphate. sn-Glycerol 3-phosphate + NADP+ <=> Glycerone phosphate + NADPH + H+ (R00844, EC 1.1.1.94). Catalysed by glycerol-3-phosphate dehydrogenase (NAD(P)+): STND_1769.
  sn-Glycerol 3-phosphate => 1-Acyl-sn-glycerol 3-phosphate. Acyl phosphate + sn-Glycerol 3-phosphate <=> 1-Acyl-sn-glycerol 3-phosphate + Orthophosphate (R12241, EC 2.3.1.275). Catalysed by acyl phosphate:glycerol-3-phosphate acyltransferase: STND_0587.
  CDP-diacylglycerol => Phosphatidylglycerophosphate. CDP-diacylglycerol + sn-Glycerol 3-phosphate <=> CMP + Phosphatidylglycerophosphate (R01801, EC 2.7.8.5). Catalysed by CDP-diacylglycerol---glycerol-3-phosphate 3-phosphatidyltransferase: STND_1953.
  Phosphatidylglycerol => Cardiolipin. 2 Phosphatidylglycerol <=> Cardiolipin + Glycerol (R07390, EC 2.7.8.-). Catalysed by cardiolipin synthase A/B: STND_1251.

## Compounds on the reference map, across all species
Acyl-CoA; Acetaldehyde; sn-Glycerol 3-phosphate; Glycerone phosphate; Choline; Phosphatidylcholine; Ethanolamine; CDP-diacylglycerol; CDP-choline; Phosphatidylglycerol; Ethanolamine phosphate; Phosphatidylethanolamine; Phosphatidate; CDP-glycerol; CDP-ethanolamine; Choline phosphate; sn-Glycerol 1-phosphate; 1,2-Diacyl-sn-glycerol; sn-Glycero-3-phosphocholine; 1-Acyl-sn-glycerol 3-phosphate; 1-Phosphatidyl-D-myo-inositol; N-Methylethanolamine phosphate; sn-Glycero-3-phosphoethanolamine; Phosphatidyl-N-methylethanolamine; Acetylcholine; Phosphatidylserine; Acylglycerone phosphate; 1-Acylglycerophosphoinositol; L-Serine-phosphoethanolamine; Phosphatidylglycerophosphate; 2-Acyl-sn-glycerol 3-phosphate; 1-Acyl-sn-glycero-3-phosphocholine; 2-Acyl-sn-glycero-3-phosphocholine; Phosphatidyl-N-dimethylethanolamine; 1-Acyl-sn-glycero-3-phosphoethanolamine; 3-(O-Geranylgeranyl)-sn-glycerol 1-phosphate; 2,3-Bis-(O-geranylgeranyl)-sn-glycerol 1-phosphate; 2-Acyl-sn-glycero-3-phosphoethanolamine; 2-Acyl-sn-glycero-3-phosphoserine; Aminoacyl-phosphatidylglycerol; Cardiolipin; Triethanolamine; Diethanolamine; Phosphodimethylethanolamine; CDP-2,3-bis-(O-geranylgeranyl)-sn-glycerol; 1-Acyl-sn-glycero-3-phosphoserine; 1-Acyl-sn-glycero-3-phosphoglycerol; Monolysocardiolipin; Diacylglycerylhomoserine; Diacylglyceryl-N,N,N-trimethylhomoserine; 2,3-Bis-(O-geranylgeranyl)-sn-glycero-1-phospho-L-serine; 2,3-Bis-(O-phytanyl)-sn-glycerol 1-phosphate
